# Sulfur relay system - Escherichia coli O104:H4 2011C-3493 (EAEC)
KEGG pathway esl04122
Organism: Escherichia coli O104:H4 2011C-3493 (EAEC) (Prokaryotes > Bacteria > Enterobacteria > Escherichia)
Projected from a reference pathway through KEGG orthologs, so not all of it need apply to this organism.
Class: Genetic Information Processing > Folding, sorting and degradation

Interactions and regulation (reference wiring, genes placed by orthology)
  O3K_06765 [iscS] activates sseA.
  O3K_06765 [iscS] activates O3K_01705 [tusA].
  O3K_01705 [tusA] activates O3K_02345 [tusD].
  O3K_02345 [tusD] activates O3K_02350 [tusC] and O3K_16495 [tusE].
  O3K_16495 [tusE] activates mnmA by binding.
  moaD binds O3K_17215 [moeB].
  moaD activates moaE.
  O3K_11175 [ynjE] is linked to O3K_06765 [iscS] (relation type not given).
  O3K_06765 [iscS] activates O3K_17215 [moeB].
  O3K_02355 [tusB] activates O3K_02350 [tusC].
  O3K_06765 [iscS] activates O3K_19390 [thiI].
  O3K_19390 [thiI] binds O3K_23895 [thiF].
  O3K_23900 [thiS] activates O3K_23895 [thiF].

Genes
  O3K_06765: cysteine desulfurase [K04487; EC 2.8.1.7]
  sseA (O3K_06810): 3-mercaptopyruvate sulfurtransferase [K01011; EC 2.8.1.1, 2.8.1.2]
  O3K_01705: sulfur transfer protein SirA [K04085; EC 2.8.1.-]
  O3K_02355: sulfur transfer complex subunit TusB [K07237]
  O3K_02350: sulfur relay protein TusC [K07236]
  O3K_02345: sulfur transfer complex subunit TusD [K07235; EC 2.8.1.-]
  O3K_16495: sulfur transfer protein TusE [K11179; EC 2.8.1.-]
  mnmA (O3K_14895): tRNA-specific 2-thiouridylase MnmA [K00566; EC 2.8.1.13]
  moaE (O3K_17430): molybdopterin guanine dinucleotide biosynthesis protein MoaE [K03635; EC 2.8.1.12]
  moaA (O3K_17450): molybdenum cofactor biosynthesis protein A [K03639; EC 4.1.99.22]
  moaD (O3K_17435): molybdopterin synthase small subunit [K03636]
  O3K_11175: thiosulfate sulfur transferase / thiosulfate binding protein [K21028; EC 2.8.1.11]
  O3K_17215: molybdopterin biosynthesis protein MoeB [K21029; EC 2.7.7.80]
  moaC (O3K_17440): molybdenum cofactor biosynthesis protein MoaC [K03637; EC 4.6.1.17]
  mogA (O3K_21495): molybdenum cofactor biosynthesis protein MogA [K03831; EC 2.7.7.75]
  O3K_17445: molybdenum cofactor biosynthesis protein B [K03638; EC 2.7.7.75]
  O3K_19390: tRNA s(4)U8 sulfurtransferase [K03151; EC 2.8.1.4]
  O3K_23900: sulfur carrier protein ThiS [K03154]
  O3K_23895: thiamin biosynthesis protein ThiF [K03148; EC 2.7.7.73]
